1,3-propanediol biosynthesis (engineered) in Akkermansia muciniphila
Subsystem of Generated by homology with MetaCyc database (JunGeng/Microbiota-D3), a genome-scale metabolic model of Akkermansia muciniphila. It holds 5 reactions and 7 genes.

1. glucokinase;alpha-D-glucopyranose 6-kinase;ATP:D-glucose 6-phosphotransferase;hexokinase, EC 2.7.1.1, 2.7.1.2
   ATP + D-Glucose → ADP + D-glucose-6-phosphate + H+  (system)
   Genes: GOZ73_RS00565 [WP_012419157.1] or WP_012420135.1

2. phosphohexose isomerase;phosphoglucose isomerase;glucose-6-phosphate isomerase;Glucose-6-phosphate isomerase;glucose 6-phosphate isomerase, EC 5.3.1.9
   D-glucose-6-phosphate ⇌ beta-D-fructofuranose 6-phosphate  (system)
   Genes: WP_012421002.1

3. 6-phosphofructokinase;6-phosphofructose kinase, EC 2.7.1.11
   ATP + beta-D-fructofuranose 6-phosphate → ADP + beta-D-fructose 1,6-bisphosphate + H+  (system)
   Genes: WP_012419269.1 or GOZ73_RS08060 [WP_012420518.1]

4. fructose-bisphosphate aldolase;fructose-1,6-bisphosphate aldolase;D-fructose-1,6-bisphosphate D-glyceraldehyde-3-phosphate-lyase (glycerone-phosphate-forming);fructose bisphosphate aldolase;D-fructose 1,6-bisphosphate aldolase, EC 4.1.2.13
   beta-D-fructose 1,6-bisphosphate ⇌ glycerone phosphate + D-glyceraldehyde 3-phosphate  (system)
   Genes: fbaA [WP_012419773.1]

5. transport of D-glucose
   →
   Genes: WP_094137958.1